AGORA2 Salmonella enterica subsp enterica serovar Schwarzengrund str CVM19633: Unassigned
Organism: Salmonella enterica subsp enterica serovar Schwarzengrund str CVM19633
6 reactions and 15 genes.

- H+ + Oxaloacetate -> CO2 + Pyruvate in the cytosol. Oxaloacetate Decarboxylase (EC 1.1.1.38, 1.1.1.40, 4.1.1.-, 4.1.1.3), encoded by (SESB_RS21075 or SESB_RS01170) or (SESB_RS21070 or SESB_RS01165) or (SESB_RS21065 or SESB_RS01160).
- ATP + H+ + Propionate -> Propinol adenylate + Diphosphate in the cytosol. Propanoate:CoA ligase (AMP-forming) irreversible, encoded by WP_000083874.1 or SESB_RS10530.
- Propinol adenylate + CoA <-> AMP + H+ + Propanoyl-CoA in the cytosol. Propinol Adenylate:Coa Ligase (AMP-Forming) Ec:6.2.1.17 Ec:6.2.1.1, encoded by SESB_RS10530 or WP_000083874.1.
- ATP + D-glycerate -> 3-Phospho-D-glycerate + ADP + H+ in the cytosol. ATP:(R)-Glycerate 3-Phosphotransferase Ec:2.7.1.31, encoded by (WP_000706377.1 or SESB_RS06285 or SESB_RS15870 or WP_000706486.1) or (SESB_RS04220 or SESB_RS22860).
- Isocitrate + NADP+ <-> oxalatosuccinate(3-) + H+ + NADPH in the cytosol. Isocitrate:NADP+ Oxidoreductase (Decarboxylating) Ec:1.1.1.42, encoded by SESB_RS20025.
- oxalatosuccinate(3-) + H+ -> 2-Oxoglutarate + CO2 in the cytosol. Oxalosuccinate:NADP+ Oxidoreductase (Decarboxylating) Ec:1.1.1.42, encoded by SESB_RS20025.

Genes: SESB_RS21075, SESB_RS01170, SESB_RS21070, SESB_RS01165, SESB_RS21065, SESB_RS01160, SESB_RS20025, SESB_RS10530, WP_000083874.1, WP_000706377.1, SESB_RS06285, SESB_RS15870, WP_000706486.1, SESB_RS04220, SESB_RS22860